Path2Models BMID000000140828: Amino sugar and nucleotide sugar metabolism
Organism: Erwinia amylovora (strain CFBP1430)
35 reactions and 56 genes.
The model assigns no subsystems; reactions are grouped by the KEGG pathway of their KEGG reaction, so a group may be only a fragment of its pathway. Arrows are two-way because the pipeline did not curate directions.

reaction | equation | compartment | EC | gene rule | PMID
UDP-glucose 4-epimerase | UDP-D-glucose(2-) <-> UDP-alpha-D-galactose | intracellular | 5.1.3.2 | EAMY_2237 or EAMY_2240 or MetaCyc_GCM3_2293_MONOMER or MetaCyc_GCM3_3326_MONOMER | -
UDP-glucose:alpha-D-galactose-1-phosphate uridylyltransferase | alpha-D-galactose 1-phosphate(2-) + UDP-D-glucose(2-) <-> alpha-D-glucose 1-phosphate(2-) + UDP-alpha-D-galactose | intracellular | 2.7.7.12 | EAMY_1192 or MetaCyc_GCM3_1245_MONOMER | -
alpha-D-Glucose 1-phosphate 1,6-phosphomutase | alpha-D-glucose 6-phosphate(2-) <-> alpha-D-glucose 1-phosphate(2-) | intracellular | 5.4.2.10, 5.4.2.2, 5.4.2.5, 5.4.2.6, 5.4.2.8 | EAMY_1153 or MetaCyc_GCM3_1202_MONOMER | -
UTP:alpha-D-glucose-1-phosphate uridylyltransferase | H(+) + diphosphate(3-) + UDP-D-glucose(2-) <-> H(+) + UTP (3-) + alpha-D-glucose 1-phosphate(2-) | intracellular | 2.7.7.9 | EAMY_1962 or EAMY_2241 or MetaCyc_GCM3_2013_MONOMER or MetaCyc_GCM3_2294_MONOMER | -
ATP:alpha-D-glucose-1-phosphate adenylyltransferase | H(+) + ATP + alpha-D-glucose 1-phosphate(2-) <-> diphosphate(3-) + ADP-D-glucose | intracellular | 2.7.7.27 | EAMY_3467 or MetaCyc_GCM3_3535_MONOMER | -
UTP:N-acetyl-alpha-D-glucosamine-1-phosphate uridylyltransferase | H(+) + diphosphate(3-) + UDP-N-acetyl-alpha-D-glucosamine(2-) <-> H(+) + UTP (3-) + N-acetyl-alpha-D-glucosamine 1-phosphate(2-) | intracellular | 2.7.7.23 | EAMY_3699 or MetaCyc_GCM3_3764_MONOMER | -
Acetyl-CoA:D-glucosamine-1-phosphate N-acetyltransferase | H(+) + CoA + N-acetyl-alpha-D-glucosamine 1-phosphate(2-) <-> acetyl-CoA(4-) + alpha-D-glucosamine 1-phosphate(1-) | intracellular | 2.3.1.157 | EAMY_3699 or MetaCyc_GCM3_3764_MONOMER | -
acetyl-CoA:D-glucosamine-6-phosphate N-acetyltransferase | H(+) + CoA + N-acetyl-D-glucosamine 6-phosphate <-> acetyl-CoA(4-) + 2-ammonio-2-deoxy-D-glucopyranose 6-phosphate(1-) | intracellular | 2.3.1.4 | EAMY_1142 | -
L-glutamine:D-fructose-6-phosphate isomerase (deaminating) | L-glutamine zwitterion + beta-D-fructofuranose 6-phosphate(2-) <-> 2-ammonio-2-deoxy-D-glucopyranose 6-phosphate(1-) + L-glutamate | intracellular | 2.6.1.16 | EAMY_3698 or EAMY_1143 or EAMY_1526 or MetaCyc_GCM3_922_MONOMER or MetaCyc_GCM3_3763_MONOMER | -
D-glucosamine-6-phosphate aminohydrolase (ketol isomerizing) | H2O + 2-ammonio-2-deoxy-D-glucopyranose 6-phosphate(1-) <-> NH4(+) + beta-D-fructofuranose 6-phosphate(2-) | intracellular | 3.5.99.6 | EAMY_1143 or EAMY_1526 or EAMY_3698 or MetaCyc_GCM3_1192_MONOMER | -
alpha-D-Glucose 6-phosphate ketol-isomerase | beta-D-fructofuranose 6-phosphate(2-) <-> alpha-D-glucose 6-phosphate(2-) | intracellular | 5.3.1.9 | EAMY_3338 or MetaCyc_GCM3_3404_MONOMER | -
Protein-N(pai)-phosphohistidine:sugar N(pai)-phosphotransferase | 2 H(+) + alpha-D-glucose 6-phosphate(2-) + Protein histidine <-> D-glucopyranose + Protein N(pi)-phospho-L-histidine | intracellular | 2.7.1.69 | EAMY_1482 or EAMY_2487 | -
Protein-N(pai)-phosphohistidine:sugar N(pai)-phosphotransferase | 2 H(+) + N-acetyl-beta-muramate 6-phosphate + Protein histidine <-> N-acetylmuramate + Protein N(pi)-phospho-L-histidine | intracellular | 2.7.1.69 | EAMY_2487 | -
Protein-N(pai)-phosphohistidine:sugar N(pai)-phosphotransferase | 2 H(+) + N-acetyl-D-glucosamine 6-phosphate + Protein histidine <-> N-acetyl-D-glucosamine + Protein N(pi)-phospho-L-histidine | intracellular | 2.7.1.69 | EAMY_1144 | -
D-Mannitol:NAD+ 2-oxidoreductase | H(+) + N-acetyl-D-glucosamine 6-phosphate + ADP <-> N-acetyl-D-glucosamine + ATP | intracellular | 2.7.1.59 | EAMY_1525 | -
chitobiose N-acetylglucosaminohydrolase | N,N'-diacetylchitobiose + H2O <-> 2 N-acetyl-D-glucosamine | intracellular | 3.2.1.52 | EAMY_0363 or EAMY_1487 or MetaCyc_GCM3_391_MONOMER or MetaCyc_GCM3_1541_MONOMER | -
ATP:alpha-D-glucose 6-phosphotransferase | H(+) + alpha-D-glucose 6-phosphate(2-) + ADP <-> ATP + alpha-D-glucose | intracellular | 2.7.1.1, 2.7.1.2 | EAMY_2468 | -
Polyphosphate:D-glucose 6-phosphotransferase | an oligophosphate + alpha-D-glucose <-> an oligophosphate + alpha-D-glucose 6-phosphate(2-) | intracellular | 2.7.1.63 | EAMY_2468 | -
ATP:D-fructose 6-phosphotransferase | H(+) + ADP + beta-D-fructofuranose 6-phosphate(2-) <-> beta-D-fructofuranose + ATP | intracellular | 2.7.1.1, 2.7.1.4 | EAMY_1618 or MetaCyc_GCM3_1672_MONOMER | -
N-Acetyl-D-glucosamine-6-phosphate amidohydrolase | H2O + N-acetyl-D-glucosamine 6-phosphate <-> acetate + 2-ammonio-2-deoxy-D-glucopyranose 6-phosphate(1-) | intracellular | 3.5.1.25 | EAMY_1142 or MetaCyc_GCM3_1191_MONOMER | -
D-Glucosamine 1-phosphate 1,6-phosphomutase | alpha-D-glucosamine 1-phosphate(1-) <-> 2-ammonio-2-deoxy-D-glucopyranose 6-phosphate(1-) | intracellular | 5.4.2.10, 5.4.2.2 | EAMY_0344 or MetaCyc_GCM3_370_MONOMER | -
R07659 | UDP-4-amino-4-deoxy-beta-L-arabinose + 2-oxoglutarate <-> UDP-beta-L-threo-pentopyranos-4-ulose(2-) + L-glutamate | intracellular | 2.6.1.87 | EAMY_1084 or MetaCyc_GCM3_657_MONOMER or MetaCyc_GCM3_1128_MONOMER | -
R07658 | NAD(+) + UDP-alpha-D-glucuronate(3-) <-> NADH(2-) + CO(2) + UDP-beta-L-threo-pentopyranos-4-ulose(2-) | intracellular | 1.1.1.305 | EAMY_1085 or MetaCyc_GCM3_1129_MONOMER | -
UDP-glucose:NAD+ 6-oxidoreductase | H2O + UDP-D-glucose(2-) + 2 NAD(+) <-> 3 H(+) + 2 NADH(2-) + UDP-alpha-D-glucuronate(3-) | intracellular | 1.1.1.22 | EAMY_1961 | -
UDP-N-acetyl-D-mannosamine:NAD+ 1-oxidoreductase | H2O + 2 NAD(+) + UDP-N-acetyl-alpha-D-mannosamine <-> 3 H(+) + 2 NADH(2-) + UDP-N-acetyl-alpha-D-mannosaminouronate | intracellular | 1.1.1.336 | EAMY_0174 | -
UDP-N-acetylmuramate:NADP+ oxidoreductase | H(+) + NADH(2-) + UDP-N-acetyl-3-O-(1-carboxylatovinyl)-alpha-D-glucosamine <-> UDP-N-acetyl-alpha-D-muramate + NAD(+) | intracellular | 1.1.1.158 | EAMY_0228 | -
UDP-N-acetylmuramate:NADP+ oxidoreductase | H(+) + UDP-N-acetyl-3-O-(1-carboxylatovinyl)-alpha-D-glucosamine + NADPH <-> NADP(+) + UDP-N-acetyl-alpha-D-muramate | intracellular | 1.1.1.158 | EAMY_0228 or MetaCyc_GCM3_244_MONOMER | -
UDP-glucuronate 4-epimerase | UDP-alpha-D-galacturonate <-> UDP-alpha-D-glucuronate(3-) | intracellular | 5.1.3.6 | EAMY_1960 | -
UTP:alpha-D-galactose-1-phosphate uridylyltransferase | H(+) + diphosphate(3-) + UDP-alpha-D-galactose <-> H(+) + UTP (3-) + alpha-D-galactose 1-phosphate(2-) | intracellular | 2.7.7.10 | EAMY_1192 or MetaCyc_GCM3_1245_MONOMER | -
ATP:D-galactose 1-phosphotransferase | H(+) + alpha-D-galactose 1-phosphate(2-) + ADP <-> ATP + D-galactopyranose | intracellular | 2.7.1.6 | EAMY_1191 | -
UDP-N-acetyl-D-glucosamine 2-epimerase | H2O + UDP-N-acetyl-alpha-D-glucosamine(2-) <-> H(+) + UDP + N-acetyl-alpha-D-mannosamine | intracellular | 3.2.1.-, 3.2.1.183, 5.1.3.14 | EAMY_0173 or MetaCyc_GCM3_180_MONOMER | -
R07660 | H(+) + UDP-4-deoxy-4-formamido-beta-L-arabinose + (6S)-5,6,7,8-tetrahydrofolate <-> UDP-4-amino-4-deoxy-beta-L-arabinose + 10-formyltetrahydrofolate(2-) | intracellular | 2.1.2.13 | EAMY_1085 or MetaCyc_GCM3_1129_MONOMER | -
UDP-N-acetyl-D-glucosamine 2-epimerase | UDP-N-acetyl-alpha-D-glucosamine(2-) <-> UDP-N-acetyl-alpha-D-mannosamine | intracellular | 5.1.3.14 | EAMY_0173 or MetaCyc_GCM3_180_MONOMER | -
Phosphoenolpyruvate:UDP-N-acetyl-D-glucosamine 1-carboxyvinyl-transferase | UDP-N-acetyl-alpha-D-glucosamine(2-) + phosphoenolpyruvate <-> UDP-N-acetyl-3-O-(1-carboxylatovinyl)-alpha-D-glucosamine + phosphate | intracellular | 2.5.1.7 | EAMY_0329 or MetaCyc_GCM3_355_MONOMER | -
N-acetylmuramate 6-phosphate hydro-lyase (N-acetyl-D-glucosamine 6-phosphate forming) | (R)-lactate + N-acetyl-D-glucosamine 6-phosphate <-> N-acetyl-beta-muramate 6-phosphate + H2O | intracellular | 4.2.1.126 | EAMY_2614 or MetaCyc_GCM3_2672_MONOMER | -

Genes: EAMY_1482, EAMY_2487, EAMY_3338, MetaCyc_GCM3_3404_MONOMER, EAMY_1153, MetaCyc_GCM3_1202_MONOMER, EAMY_2468, EAMY_1962, EAMY_2241, MetaCyc_GCM3_2013_MONOMER, MetaCyc_GCM3_2294_MONOMER, EAMY_1961, EAMY_1618, MetaCyc_GCM3_1672_MONOMER, EAMY_2237, EAMY_2240, MetaCyc_GCM3_2293_MONOMER, MetaCyc_GCM3_3326_MONOMER, EAMY_1192, MetaCyc_GCM3_1245_MONOMER, EAMY_1191, EAMY_3698, EAMY_1143, EAMY_1526, MetaCyc_GCM3_922_MONOMER, MetaCyc_GCM3_3763_MONOMER, EAMY_1960, EAMY_3467, MetaCyc_GCM3_3535_MONOMER, EAMY_1525, EAMY_3699, MetaCyc_GCM3_3764_MONOMER, EAMY_0173, MetaCyc_GCM3_180_MONOMER, MetaCyc_GCM3_1192_MONOMER, EAMY_1142, MetaCyc_GCM3_1191_MONOMER, EAMY_0344, MetaCyc_GCM3_370_MONOMER, EAMY_1084, MetaCyc_GCM3_657_MONOMER, MetaCyc_GCM3_1128_MONOMER, EAMY_1085, MetaCyc_GCM3_1129_MONOMER, EAMY_0174, EAMY_0329, MetaCyc_GCM3_355_MONOMER, EAMY_0228, MetaCyc_GCM3_244_MONOMER, EAMY_2614, MetaCyc_GCM3_2672_MONOMER, EAMY_0363, EAMY_1487, MetaCyc_GCM3_391_MONOMER, MetaCyc_GCM3_1541_MONOMER, EAMY_1144